One subsystem of Nostoc_punctiforme_PCC_73102_net_KBase_model (jackmeersman/ComputationalBiologyResearch), a genome-scale metabolic model of Nostoc punctiforme PCC 73102: 4 reactions and 12 genes.
The model file names no subsystems; reactions are grouped by the subsystem or pathway that their identifiers have in BiGG, VMH, KEGG or MetaCyc, so a group may be only a fragment of its pathway.

1. glycerol NAD 2 oxidoreductase, EC 1.1.1.6
   NAD + Glycerol ⇌ NADH + H+ + Glycerone  (cytosol_0)
   Genes: ((kb|g.27055.CDS.5709)) or ((kb|g.27055.CDS.5709))

2. ATP:glycerol 3-phosphotransferase, EC 2.7.1.30
   ATP + Glycerol ⇌ ADP + H+ + Glycerol-3-phosphate  (cytosol_0)
   Genes: kb|g.27055.CDS.1261

3. Glycerol:NAD+ oxidoreductase, EC 1.1.1.-, 1.1.1.1, 1.1.1.21
   NAD + Glycerol ⇌ NADH + H+ + D-Glyceraldehyde  (cytosol_0)
   Genes: kb|g.27055.CDS.859 or kb|g.27055.CDS.3835 or kb|g.27055.CDS.2568 or kb|g.27055.CDS.2273

4. D-Glyceraldehyde:NAD+ oxidoreductase, EC 1.2.1.3
   H2O + NAD + D-Glyceraldehyde → NADH + 2 H+ + Glycerate  (cytosol_0)
   Genes: kb|g.27055.CDS.6381 or kb|g.27055.CDS.6081 or kb|g.27055.CDS.606 or kb|g.27055.CDS.6197 or kb|g.27055.CDS.3750 or kb|g.27055.CDS.6518

Subsystem: Glycerolipid metabolism